Lipopolysaccharide biosynthesis in Bacteroides intestinalis CAG:315
Subsystem of 1263048.0 (lanl/friendlyNets), a genome-scale metabolic model of Bacteroides intestinalis CAG:315. It holds 18 reactions and 15 genes.
The model file names no subsystems; reactions are grouped by the subsystem or pathway that their identifiers have in BiGG, VMH, KEGG or MetaCyc, so a group may be only a fragment of its pathway.

- Phosphoenolpyruvate + H2O + D-Arabinose5-phosphate → 3-Deoxy-D-manno-octulosonate8-phosphate + Phosphate in the cytosol. phosphoenolpyruvate:D-arabinose-5-phosphate C-(1-carboxyvinyl)transferase (phosphate-hydrolysing, 2-carboxy-2-oxoethyl-forming) (EC 2.5.1.55, 4.1.2.16), encoded by CDD97599.1 or CDD97631.1.
- H2O + 3-Deoxy-D-manno-octulosonate8-phosphate → KDO + Phosphate in the cytosol. 3-Deoxy-D-manno-octulosonate-8-phosphate 8-phosphohydrolase (EC 3.1.3.45), encoded by CDD97629.1 or CDD95206.1 or CDD93705.1.
- CTP + KDO → CMP-KDO + PPi + H+ in the cytosol. CTP:3-deoxy-D-manno-octulosonate cytidylyltransferase (EC 2.7.7.38), encoded by CDD97953.1.
- KDO-lipid IV(A) + CMP-KDO ⇌ CMP + H+ + kdo2-lipid iva in the cytosol. CMP-3-deoxy-D-manno-oct-2-ulosonate:(KDO)-lipid IVA 3-deoxy-D-manno-oct-2-ulosonate transferase (EC 2.4.99.13), encoded by CDD97810.1.
- kdo2-lipid iva + Dodecanoyl-ACP → Lauroyl-KDO2-lipid IV(A) + ACP in the cytosol. Endotoxin Synthesis (lauroyl transferase) (EC 2.3.1.-, 2.3.1.241), encoded by CDD92104.1.
- Lauroyl-KDO2-lipid IV(A) + Myristoyl-ACP → kdo2-lipid a + ACP in the cytosol. Endotoxin Synthesis (myristoyl transferase) (EC 2.3.1.-), no gene assigned.
- CMP-KDO + Lipid IV(A) ⇌ CMP + H+ + KDO-lipid IV(A) in the cytosol. CMP-3-deoxy-D-manno-oct-2-ulosonate:lipid IVA 3-deoxy-D-manno-oct-2-ulosonate transferase (EC 2.4.99.12), encoded by CDD97810.1.
- HMA + UDP-N-acetylglucosamine + H+ → UDP-3-O-(beta-hydroxymyristoyl)-N-acetylglucosamine + ACP in the cytosol. (R)-3-Hydroxytetradecanoly-[acyl-carrier-protein]:UDP-N-acetyl-glucosamine 3-O-(3-hydroxytetradecanoyl)transferase (EC 2.3.1.129), encoded by CDD94829.1 or CDD93455.1 or CDD93445.1 or CDD95087.1.
- H2O + UDP-3-O-(beta-hydroxymyristoyl)-N-acetylglucosamine → Acetate + UDP-3-O-(beta-hydroxymyristoyl)-D-glucosamine in the cytosol. UDP-3-O-[(3R)-3-hydroxymyristoyl]-N-acetylglucosamine amidohydrolase (EC 3.5.1.108), no gene assigned.
- UDP-3-O-(beta-hydroxymyristoyl)-D-glucosamine + HMA → UDP-2,3-bis(3-hydroxytetradecanoyl)glucosamine + ACP in the cytosol. (3R)-3-hydroxymyristoyl-[acyl-carrier protein]:UDP-3-O-[(3R)-3-hydroxymyristoyl]-alpha-D-glucosamine N-acetyltransferase (EC 2.3.1.191), no gene assigned.
- UDP-2,3-bis(3-hydroxytetradecanoyl)glucosamine + Lipid X ⇌ UDP + Lipid A disaccharide in the cytosol. UDP-2,3-bis(3-hydroxytetradecanoyl)glucosamine:2,3-bis-(3-hydroxytetradecanoyl)-alpha-D-glucosaminyl-1-phosphate 2,3-bis(3-hydroxytetradecanoyl)-glucosaminyltransferase (EC 2.4.1.182), encoded by CDD93381.1.
- Lipid A disaccharide + ATP → Lipid IV(A) + ADP + H+ in the cytosol. ATP:2,3,2',3'-tetrakis(3-hydroxytetradecanoyl)-D-glucosaminyl-beta-D-1,6-glucosaminyl-alpha-phosphate 4-O'-phosphotransferase (EC 2.7.1.130), encoded by CDD92136.1.
- H2O + UDP-2,3-bis(3-hydroxytetradecanoyl)glucosamine → 2 H+ + UMP + Lipid X in the cytosol. UDP-2,3-bis[(3R)-3-hydroxymyristoyl]-alpha-D-glucosamine 2,3-bis[(3R)-3-hydroxymyristoyl]-beta-D-glucosaminyl 1-phosphate phosphohydrolase (EC 3.6.1.54), encoded by CDD97280.1.
- Sedoheptulose7-phosphate → D-Glycero-D-manno-heptose7-phosphate in the cytosol. D-glycero-beta-D-manno-heptose-7-phosphate aldose-ketose-isomerase (EC 5.3.1.28), no gene assigned.
- D-Glycero-D-manno-heptose7-phosphate + ATP → D-Glycero-D-manno-heptose1-7-bisphosphate + ADP + H+ in the cytosol. ATP:D-glycero-beta-D-manno-heptose 7-phosphate 1-phosphotransferase (EC 2.7.1.167), no gene assigned.
- H2O + D-Glycero-D-manno-heptose1-7-bisphosphate → D-Glycero-D-manno-heptose1-phosphate + Phosphate in the cytosol. D-glycero-beta-D-manno-heptose 1,7-bisphosphate 7-phosphohydrolase (EC 3.1.3.82), no gene assigned.
- ATP + D-Glycero-D-manno-heptose1-phosphate → ADP-D-glycero-D-manno-heptose + PPi in the cytosol. ATP:D-glycero-beta-D-manno-heptose 1-phosphate adenylyltransferase (EC 2.7.7.70), no gene assigned.
- ADP-D-glycero-D-manno-heptose → ADP-L-glycero-D-manno-heptose in the cytosol. ADP-D-glycero-D-manno-heptose 6-epimerase (EC 5.1.3.20), no gene assigned.